One subsystem of Model Exported from COBRA Toolbox (hongzhonglu/yeast_GEM_multi_omics_analysis), a genome-scale metabolic model of Saccharomyces cerevisiae S288C: 38 reactions and 9 genes.

1. glycogen vacuolar 'transport' via autophagy
   glycogen (s_0773) -> glycogen (s_0774)  (cytoplasm)

2. L-aspartate transport
   H+ (s_0802) + L-asparagine (s_0972) -> H+ (s_0794) + L-asparagine (s_0969)  (cytoplasm)
   Genes: AVT3 [YKL146W] or AVT4 [YNL101W]

3. L-glutamine transport
   H+ (s_0802) + L-glutamine (s_1002) -> H+ (s_0794) + L-glutamine (s_0999)  (cytoplasm)
   Genes: AVT3 [YKL146W] or AVT4 [YNL101W]

4. L-isoleucine transport
   L-isoleucine (s_1019) <-> L-isoleucine (s_1016)  (cytoplasm)
   Genes: ATG22 [YCL038C]

5. L-isoleucine transport
   H+ (s_0802) + L-isoleucine (s_1019) -> H+ (s_0794) + L-isoleucine (s_1016)  (cytoplasm)
   Genes: AVT3 [YKL146W] or AVT4 [YNL101W]

6. L-leucine transport, vacuoluar
   L-leucine (s_1024) <-> L-leucine (s_1021)  (cytoplasm)
   Genes: ATG22 [YCL038C]

7. L-leucine transport, vacuoluar
   H+ (s_0802) + L-leucine (s_1024) -> H+ (s_0794) + L-leucine (s_1021)  (cytoplasm)
   Genes: AVT3 [YKL146W] or AVT4 [YNL101W]

8. L-tyrosine transport
   L-tyrosine (s_1055) <-> L-tyrosine (s_1051)  (cytoplasm)
   Genes: ATG22 [YCL038C]

9. L-tyrosine transport
   H+ (s_0802) + L-tyrosine (s_1055) -> H+ (s_0794) + L-tyrosine (s_1051)  (cytoplasm)
   Genes: AVT3 [YKL146W] or AVT4 [YNL101W]

10. putrescine transport
   H+ (s_0802) + putrescine (s_1389) <-> H+ (s_0794) + putrescine (s_1391)  (cytoplasm)
   Genes: TPO1 [YLL028W] or TPO4 [YOR273C]

11. spermidine transport
   H+ (s_0802) + spermidine (s_1439) <-> H+ (s_0794) + spermidine (s_1441)  (cytoplasm)
   Genes: TPO1 [YLL028W] or TPO4 [YOR273C]

12. spermine transport
   H+ (s_0802) + spermine (s_1442) <-> H+ (s_0794) + spermine (s_1444)  (cytoplasm)
   Genes: TPO2 [YGR138C] or TPO1 [YLL028W] or TPO4 [YOR273C] or TPO3 [YPR156C]

13. glucose transport, vacuolar
   D-glucose (s_0563) <-> D-glucose (s_0566)  (cytoplasm)
   Genes: VVS1 [YBR241C]

14. H+ diffusion
   H+ (s_0794) <-> H+ (s_0802)  (cytoplasm)

15. trehalose vacuolar transport
   trehalose (s_1520) <-> trehalose (s_1522)  (cytoplasm)

16. water diffusion
   H2O (s_0803) <-> H2O (s_0810)  (cytoplasm)

17. Vacuolar cation-chloride cotransporter 1 (Vacuolar homolog of CCC family protein 1)
   sodium (s_3775) + potassium (s_3776) + chloride (s_3777) <-> potassium (s_1373) + sodium (s_1437) + chloride (s_3778)  (cytoplasm)
   Genes: VHC1 [YBR235W]
   Note: added after new annotation (PR #142)

18. Probable metabolite transport protein YBR241C
   D-fructose (s_0553) <-> D-fructose (s_3779)  (cytoplasm)
   Genes: VVS1 [YBR241C]
   Note: added after new annotation (PR #142)

19. Probable metabolite transport protein YBR241C
   D-galactose (s_0558) <-> D-galactose (s_3780)  (cytoplasm)
   Genes: VVS1 [YBR241C]
   Note: added after new annotation (PR #142)

20. L-alanyl-L-glutamate transport in via proton symport
   H+ (s_0794) + Ala-Glu (s_4038) <-> H+ (s_0802) + Ala-Glu (s_4039)  (cytoplasm)

21. Ala-Thr transport via proton symport
   H+ (s_0794) + Ala-Thr (s_4041) <-> H+ (s_0802) + Ala-Thr (s_4042)  (cytoplasm)
   Note: added after the Biolog update (PR #149); Ala-Thr_N Source

22. Gly-Met transport via proton symport
   H+ (s_0794) + Gly-Met (s_4086) <-> H+ (s_0802) + Gly-Met (s_4087)  (cytoplasm)

23. Gly-Gln transport via proton symport
   H+ (s_0794) + Gly-Gln (s_4057) <-> H+ (s_0802) + Gly-Gln (s_4058)  (cytoplasm)

24. Ala-Gln transport via proton symport
   H+ (s_0794) + Ala-Gln (s_4035) <-> H+ (s_0802) + Ala-Gln (s_4036)  (cytoplasm)

25. Ala-His transport via proton symport
   H+ (s_0794) + Ala-His (s_4051) <-> H+ (s_0802) + Ala-His (s_4052)  (cytoplasm)

26. ala-L-asp-L transport via proton symport
   H+ (s_0794) + Ala-Asp (s_4120) <-> H+ (s_0802) + Ala-Asp (s_4121)  (cytoplasm)

27. Gly-Glu transport via proton symport (cytosol to vacuole)
   H+ (s_0794) + Gly-Glu (s_4060) <-> H+ (s_0802) + Gly-Glu (s_4061)  (cytoplasm)
   Note: added after the Biolog update (PR #149); Gly-Glu_N Source

28. L-methionine transport, vacuoluar
   L-methionine (s_1029) <-> L-methionine (s_3758)  (cytoplasm)
   Note: added after the Biolog update (PR #149); L-methionine_N Source

29. L-threonine transport, vacuoluar
   L-threonine (s_1045) <-> L-threonine (s_4043)  (cytoplasm)
   Note: added after the Biolog update (PR #149); L-threonine_N Source

30. Met-Ala transport via proton symport (cytosol to vacuole)
   H+ (s_0794) + Met-Ala (s_4144) <-> H+ (s_0802) + Met-Ala (s_3757)  (cytoplasm)
   Note: added after the Biolog update (PR #149); Met-Ala_N Source

31. Ala-Leu transport via proton symport (cytosol to vacuole)
   H+ (s_0794) + Ala-Leu (s_4169) <-> H+ (s_0802) + Ala-Leu (s_3840)  (cytoplasm)
   Note: added after the Biolog update (PR #149); Ala-Leu_N Source

32. L-alanylglycine transport via proton antiport
   H+ (s_0794) + Ala-Gly (s_4171) <-> H+ (s_0802) + Ala-Gly (s_3838)  (cytoplasm)

33. Gly-Asn transport via proton symport
   H+ (s_0794) + Gly-Asn (s_4054) <-> H+ (s_0802) + Gly-Asn (s_4055)  (cytoplasm)
   Note: added after the Biolog update (PR #149); Gly-Asn_N Source

34. L-alanine transport in via proton symport
   H+ (s_0794) + L-alanine (s_0955) <-> H+ (s_0802) + L-alanine (s_3759)  (cytoplasm)

35. Glycine transport (vacuole)
   H+ (s_0794) + L-glycine (s_1003) <-> H+ (s_0802) + L-glycine (s_3839)  (cytoplasm)

36. ATP transport
   ATP (s_0434) + ADP (s_3883) <-> ADP (s_0394) + ATP (s_3881)  (cytoplasm)

37. D-mannose 6-phosphate transport
   D-mannose 6-phosphate (s_0574) <-> D-mannose 6-phosphate (s_3898)  (cytoplasm)

38. polyphosphate transport, v-c
   H+ (s_0802) + polyphosphate (s_4290) <-> H+ (s_0794) + polyphosphate (s_4018)  (cytoplasm)
   Note: Volatile esters and polyphosphate curation (PR #337)

Genes: AVT3, AVT4, ATG22, TPO1, TPO4, TPO2, TPO3, VVS1, VHC1

Subsystem: Transport [c, v]